One subsystem of ecModel (SysBioChalmers/EnzymeConstrained_humanModels), a genome-scale metabolic model of Homo sapiens: 1572 reactions and 132 genes (part 5 of 8).

reaction | equation | compartment | EC | gene rule | PMID
(No3) | 2.2694e-06 prot_P20815 [extracellular] + pmet_HMR_0955 [cytosol] => 14,15-EET [cytosol] + FAD [cytosol] + H2O [cytosol] | several | - | CYP3A5 | -
(No4) | 2.2694e-06 prot_P33260 [extracellular] + pmet_HMR_0955 [cytosol] => 14,15-EET [cytosol] + FAD [cytosol] + H2O [cytosol] | several | - | CYP2C18 | -
(No5) | 1.7147e-05 prot_P05181 [extracellular] + pmet_HMR_0955 [cytosol] => 14,15-EET [cytosol] + FAD [cytosol] + H2O [cytosol] | several | - | CYP2E1 | -
(No6) | 2.2694e-06 prot_P51589 [extracellular] + pmet_HMR_0955 [cytosol] => 14,15-EET [cytosol] + FAD [cytosol] + H2O [cytosol] | several | - | CYP2J2 | -
(No7) | 5.3163e-06 prot_P11511 [extracellular] + pmet_HMR_0955 [cytosol] => 14,15-EET [cytosol] + FAD [cytosol] + H2O [cytosol] | several | - | CYP19A1 | -
(No8) | 2.2694e-06 prot_Q16678 [extracellular] + pmet_HMR_0955 [cytosol] => 14,15-EET [cytosol] + FAD [cytosol] + H2O [cytosol] | several | - | CYP1B1 | -
(No9) | 1.7147e-05 prot_P11712 [extracellular] + pmet_HMR_0955 [cytosol] => 14,15-EET [cytosol] + FAD [cytosol] + H2O [cytosol] | several | - | CYP2C9 | -
(No10) | 2.2694e-06 prot_P10632 [extracellular] + pmet_HMR_0955 [cytosol] => 14,15-EET [cytosol] + FAD [cytosol] + H2O [cytosol] | several | - | CYP2C8 | -
(No11) | 2.2694e-06 prot_P04798 [extracellular] + pmet_HMR_0955 [cytosol] => 14,15-EET [cytosol] + FAD [cytosol] + H2O [cytosol] | several | - | CYP1A1 | -
(No12) | 2.2694e-06 prot_P05177 [extracellular] + pmet_HMR_0955 [cytosol] => 14,15-EET [cytosol] + FAD [cytosol] + H2O [cytosol] | several | - | CYP1A2 | -
(No13) | 2.2694e-06 prot_P13584 [extracellular] + pmet_HMR_0955 [cytosol] => 14,15-EET [cytosol] + FAD [cytosol] + H2O [cytosol] | several | - | CYP4B1 | -
(No14) | 2.2694e-06 prot_Q7Z449 [extracellular] + pmet_HMR_0955 [cytosol] => 14,15-EET [cytosol] + FAD [cytosol] + H2O [cytosol] | several | - | CYP2U1 | -
(No15) | 0.0022222 prot_P08684 [extracellular] + pmet_HMR_0955 [cytosol] => 14,15-EET [cytosol] + FAD [cytosol] + H2O [cytosol] | several | - | CYP3A4 | -
(No16) | 2.2694e-06 prot_P24462 [extracellular] + pmet_HMR_0955 [cytosol] => 14,15-EET [cytosol] + FAD [cytosol] + H2O [cytosol] | several | - | CYP3A7 | -
(No17) | 1.7147e-05 prot_P33261 [extracellular] + pmet_HMR_0955 [cytosol] => 14,15-EET [cytosol] + FAD [cytosol] + H2O [cytosol] | several | - | CYP2C19 | -
(No18) | 2.2694e-06 prot_Q96SQ9 [extracellular] + pmet_HMR_0955 [cytosol] => 14,15-EET [cytosol] + FAD [cytosol] + H2O [cytosol] | several | - | CYP2S1 | -
(No19) | 0.0006065 prot_Q9HBI6 [extracellular] + pmet_HMR_0955 [cytosol] => 14,15-EET [cytosol] + FAD [cytosol] + H2O [cytosol] | several | - | CYP4F11 | -
(No20) | 2.2694e-06 prot_Q86W10 [extracellular] + pmet_HMR_0955 [cytosol] => 14,15-EET [cytosol] + FAD [cytosol] + H2O [cytosol] | several | - | CYP4Z1 | -
(No21) | 2.2694e-06 prot_Q9HCS2 [extracellular] + pmet_HMR_0955 [cytosol] => 14,15-EET [cytosol] + FAD [cytosol] + H2O [cytosol] | several | - | CYP4F12 | -
(No22) | 2.2694e-06 prot_Q8N118 [extracellular] + pmet_HMR_0955 [cytosol] => 14,15-EET [cytosol] + FAD [cytosol] + H2O [cytosol] | several | - | CYP4X1 | -
(No23) | 2.2694e-06 prot_P98187 [extracellular] + pmet_HMR_0955 [cytosol] => 14,15-EET [cytosol] + FAD [cytosol] + H2O [cytosol] | several | - | CYP4F8 | -
(No24) | 1.7147e-05 prot_P20813 [extracellular] + pmet_HMR_0955 [cytosol] => 14,15-EET [cytosol] + FAD [cytosol] + H2O [cytosol] | several | - | CYP2B6 | -
(No25) | 2.2694e-06 prot_P24903 [extracellular] + pmet_HMR_0955 [cytosol] => 14,15-EET [cytosol] + FAD [cytosol] + H2O [cytosol] | several | - | CYP2F1 | -
(No26) | 2.2694e-06 prot_Q16696 [extracellular] + pmet_HMR_0955 [cytosol] => 14,15-EET [cytosol] + FAD [cytosol] + H2O [cytosol] | several | - | CYP2A13 | -
(No27) | 2.2694e-06 prot_P20853 [extracellular] + pmet_HMR_0955 [cytosol] => 14,15-EET [cytosol] + FAD [cytosol] + H2O [cytosol] | several | - | CYP2A7 | -
(No28) | 1.7147e-05 prot_P11509 [extracellular] + pmet_HMR_0955 [cytosol] => 14,15-EET [cytosol] + FAD [cytosol] + H2O [cytosol] | several | - | CYP2A6 | -
(arm) | arachidonate + FADH2 + O2 => pmet_HMR_0956 | endoplasmic reticulum | - | CYP3A43 or CYP2D6 or CYP3A5 or CYP2C18 or CYP2E1 or CYP2J2 or CYP19A1 or CYP1B1 or CYP2C9 or CYP2C8 or CYP1A1 or CYP1A2 or CYP4B1 or CYP2U1 or CYP3A4 or CYP3A7 or CYP2C19 or CYP2S1 or CYP4F11 or CYP4Z1 or CYP4F12 or CYP4X1 or CYP4F8 or CYP2B6 or CYP2F1 or CYP2A13 or CYP2A7 or CYP2A6 or ENSG00000272532 or ENSG00000275211 or ENSG00000280905 or CYP3A7-CYP3A51P or ENSG00000282966 or ENSG00000283284 | -
(No1) | 2.2694e-06 prot_Q9HB55 [extracellular] + pmet_HMR_0956 [endoplasmic reticulum] => 14,15-EET [endoplasmic reticulum] + FAD [endoplasmic reticulum] + H2O [endoplasmic reticulum] | several | - | CYP3A43 | -
(No2) | 2.2694e-06 prot_P10635 [extracellular] + pmet_HMR_0956 [endoplasmic reticulum] => 14,15-EET [endoplasmic reticulum] + FAD [endoplasmic reticulum] + H2O [endoplasmic reticulum] | several | - | CYP2D6 | -
(No3) | 2.2694e-06 prot_P20815 [extracellular] + pmet_HMR_0956 [endoplasmic reticulum] => 14,15-EET [endoplasmic reticulum] + FAD [endoplasmic reticulum] + H2O [endoplasmic reticulum] | several | - | CYP3A5 | -
(No4) | 2.2694e-06 prot_P33260 [extracellular] + pmet_HMR_0956 [endoplasmic reticulum] => 14,15-EET [endoplasmic reticulum] + FAD [endoplasmic reticulum] + H2O [endoplasmic reticulum] | several | - | CYP2C18 | -
(No5) | 1.7147e-05 prot_P05181 [extracellular] + pmet_HMR_0956 [endoplasmic reticulum] => 14,15-EET [endoplasmic reticulum] + FAD [endoplasmic reticulum] + H2O [endoplasmic reticulum] | several | - | CYP2E1 | -
(No6) | 2.2694e-06 prot_P51589 [extracellular] + pmet_HMR_0956 [endoplasmic reticulum] => 14,15-EET [endoplasmic reticulum] + FAD [endoplasmic reticulum] + H2O [endoplasmic reticulum] | several | - | CYP2J2 | -
(No7) | 5.3163e-06 prot_P11511 [extracellular] + pmet_HMR_0956 [endoplasmic reticulum] => 14,15-EET [endoplasmic reticulum] + FAD [endoplasmic reticulum] + H2O [endoplasmic reticulum] | several | - | CYP19A1 | -
(No8) | 2.2694e-06 prot_Q16678 [extracellular] + pmet_HMR_0956 [endoplasmic reticulum] => 14,15-EET [endoplasmic reticulum] + FAD [endoplasmic reticulum] + H2O [endoplasmic reticulum] | several | - | CYP1B1 | -
(No9) | 1.7147e-05 prot_P11712 [extracellular] + pmet_HMR_0956 [endoplasmic reticulum] => 14,15-EET [endoplasmic reticulum] + FAD [endoplasmic reticulum] + H2O [endoplasmic reticulum] | several | - | CYP2C9 | -
(No10) | 2.2694e-06 prot_P10632 [extracellular] + pmet_HMR_0956 [endoplasmic reticulum] => 14,15-EET [endoplasmic reticulum] + FAD [endoplasmic reticulum] + H2O [endoplasmic reticulum] | several | - | CYP2C8 | -
(No11) | 2.2694e-06 prot_P04798 [extracellular] + pmet_HMR_0956 [endoplasmic reticulum] => 14,15-EET [endoplasmic reticulum] + FAD [endoplasmic reticulum] + H2O [endoplasmic reticulum] | several | - | CYP1A1 | -
(No12) | 2.2694e-06 prot_P05177 [extracellular] + pmet_HMR_0956 [endoplasmic reticulum] => 14,15-EET [endoplasmic reticulum] + FAD [endoplasmic reticulum] + H2O [endoplasmic reticulum] | several | - | CYP1A2 | -
(No13) | 2.2694e-06 prot_P13584 [extracellular] + pmet_HMR_0956 [endoplasmic reticulum] => 14,15-EET [endoplasmic reticulum] + FAD [endoplasmic reticulum] + H2O [endoplasmic reticulum] | several | - | CYP4B1 | -
(No14) | 2.2694e-06 prot_Q7Z449 [extracellular] + pmet_HMR_0956 [endoplasmic reticulum] => 14,15-EET [endoplasmic reticulum] + FAD [endoplasmic reticulum] + H2O [endoplasmic reticulum] | several | - | CYP2U1 | -
(No15) | 0.0022222 prot_P08684 [extracellular] + pmet_HMR_0956 [endoplasmic reticulum] => 14,15-EET [endoplasmic reticulum] + FAD [endoplasmic reticulum] + H2O [endoplasmic reticulum] | several | - | CYP3A4 | -
(No16) | 2.2694e-06 prot_P24462 [extracellular] + pmet_HMR_0956 [endoplasmic reticulum] => 14,15-EET [endoplasmic reticulum] + FAD [endoplasmic reticulum] + H2O [endoplasmic reticulum] | several | - | CYP3A7 | -
(No17) | 1.7147e-05 prot_P33261 [extracellular] + pmet_HMR_0956 [endoplasmic reticulum] => 14,15-EET [endoplasmic reticulum] + FAD [endoplasmic reticulum] + H2O [endoplasmic reticulum] | several | - | CYP2C19 | -
(No18) | 2.2694e-06 prot_Q96SQ9 [extracellular] + pmet_HMR_0956 [endoplasmic reticulum] => 14,15-EET [endoplasmic reticulum] + FAD [endoplasmic reticulum] + H2O [endoplasmic reticulum] | several | - | CYP2S1 | -
(No19) | 0.0006065 prot_Q9HBI6 [extracellular] + pmet_HMR_0956 [endoplasmic reticulum] => 14,15-EET [endoplasmic reticulum] + FAD [endoplasmic reticulum] + H2O [endoplasmic reticulum] | several | - | CYP4F11 | -
(No20) | 2.2694e-06 prot_Q86W10 [extracellular] + pmet_HMR_0956 [endoplasmic reticulum] => 14,15-EET [endoplasmic reticulum] + FAD [endoplasmic reticulum] + H2O [endoplasmic reticulum] | several | - | CYP4Z1 | -
(No21) | 2.2694e-06 prot_Q9HCS2 [extracellular] + pmet_HMR_0956 [endoplasmic reticulum] => 14,15-EET [endoplasmic reticulum] + FAD [endoplasmic reticulum] + H2O [endoplasmic reticulum] | several | - | CYP4F12 | -
(No22) | 2.2694e-06 prot_Q8N118 [extracellular] + pmet_HMR_0956 [endoplasmic reticulum] => 14,15-EET [endoplasmic reticulum] + FAD [endoplasmic reticulum] + H2O [endoplasmic reticulum] | several | - | CYP4X1 | -
(No23) | 2.2694e-06 prot_P98187 [extracellular] + pmet_HMR_0956 [endoplasmic reticulum] => 14,15-EET [endoplasmic reticulum] + FAD [endoplasmic reticulum] + H2O [endoplasmic reticulum] | several | - | CYP4F8 | -
(No24) | 1.7147e-05 prot_P20813 [extracellular] + pmet_HMR_0956 [endoplasmic reticulum] => 14,15-EET [endoplasmic reticulum] + FAD [endoplasmic reticulum] + H2O [endoplasmic reticulum] | several | - | CYP2B6 | -
(No25) | 2.2694e-06 prot_P24903 [extracellular] + pmet_HMR_0956 [endoplasmic reticulum] => 14,15-EET [endoplasmic reticulum] + FAD [endoplasmic reticulum] + H2O [endoplasmic reticulum] | several | - | CYP2F1 | -
(No26) | 2.2694e-06 prot_Q16696 [extracellular] + pmet_HMR_0956 [endoplasmic reticulum] => 14,15-EET [endoplasmic reticulum] + FAD [endoplasmic reticulum] + H2O [endoplasmic reticulum] | several | - | CYP2A13 | -
(No27) | 2.2694e-06 prot_P20853 [extracellular] + pmet_HMR_0956 [endoplasmic reticulum] => 14,15-EET [endoplasmic reticulum] + FAD [endoplasmic reticulum] + H2O [endoplasmic reticulum] | several | - | CYP2A7 | -
(No28) | 1.7147e-05 prot_P11509 [extracellular] + pmet_HMR_0956 [endoplasmic reticulum] => 14,15-EET [endoplasmic reticulum] + FAD [endoplasmic reticulum] + H2O [endoplasmic reticulum] | several | - | CYP2A6 | -
(No1) | arachidonate [cytosol] + O2 [cytosol] + 0.034722 prot_P09917 [extracellular] => 5(S)-HPETE [cytosol] | several | - | ALOX5 | -
(No1) | 5(S)-HPETE [cytosol] + 0.034722 prot_P09917 [extracellular] => H2O [cytosol] + leukotriene A4 [cytosol] | several | - | ALOX5 | -
(arm) | 5(S)-HPETE + 2 GSH => pmet_HMR_0960 | cytosol | - | GPX7 or PRDX6 or GPX8 or GPX4 or GPX2 or GPX6 or GPX3 or GPX5 or GPX1 or ENSG00000257770 or ENSG00000281185 | -
(No1) | 1.3607e-06 prot_Q96SL4 [extracellular] + pmet_HMR_0960 [cytosol] => 5(S)-HETE [cytosol] + GSSG [cytosol] + H2O [cytosol] | several | - | GPX7 | -
(No1) | 5(S)-HETE [cytosol] + 2 H+ [cytosol] + O2 [cytosol] + 2.1204e-05 prot_P18054 [extracellular] => H2O [cytosol] + leukotriene B4 [cytosol] | several | - | ALOX12 | -
Leukotriene-B4 20-Monooxygenase | H+ + leukotriene B4 + NADPH + O2 => 5,12,20-TriHETE + H2O + NADP+ | cytosol | 1.14.13.30 | - | -
Carbonyl Reductase (NADPH) (arm) | leukotriene B4 + NADP+ => pmet_RE3470C | cytosol | - | CBR1 or CBR3 | -
Carbonyl Reductase (NADPH) (No1) | 1.1431e-06 prot_P16152 [extracellular] + pmet_RE3470C [cytosol] => 5-oxo-12-HETE [cytosol] + H+ [cytosol] + NADPH [cytosol] | several | - | CBR1 | -
HMR 0979 | 5-oxo-12-HETE => 5-oxo-6-trans-LTB4 | cytosol | - | - | -
(reversible) | 5-oxo-6-trans-LTB4 => 5-oxo-12-HETE | cytosol | - | - | -
(reversible) (arm) | 5-oxo-12-HETE + H+ + NADPH => pmet_HMR_0980_REV | cytosol | - | DHRS4 or CBR1 or CBR3 or ENSG00000284807 | -
(reversible) (No1) | 1.5518e-06 prot_Q9BTZ2 [extracellular] + pmet_HMR_0980_REV [cytosol] => 5,12-DiHETE [cytosol] + NADP+ [cytosol] | several | - | DHRS4 | -
(arm) | 5,12-DiHETE + NADP+ => pmet_HMR_0980 | cytosol | - | DHRS4 or CBR1 or CBR3 or ENSG00000284807 | -
(No1) | 1.1431e-06 prot_Q9BTZ2 [extracellular] + pmet_HMR_0980 [cytosol] => 5-oxo-12-HETE [cytosol] + H+ [cytosol] + NADPH [cytosol] | several | - | DHRS4 | -
Carbonyl Reductase (NADPH) (reversible) (arm) | 5-oxo-12-HETE + H+ + NADPH => pmet_RE3470C_REV | cytosol | - | CBR1 or CBR3 | -
Carbonyl Reductase (NADPH) (reversible) (No1) | 1.5518e-06 prot_P16152 [extracellular] + pmet_RE3470C_REV [cytosol] => leukotriene B4 [cytosol] + NADP+ [cytosol] | several | - | CBR1 | -
Carbonyl Reductase (NADPH) (reversible) (No2) | 1.5518e-06 prot_O75828 [extracellular] + pmet_RE3470C_REV [cytosol] => leukotriene B4 [cytosol] + NADP+ [cytosol] | several | - | CBR3 | -
(No2) | 1.1431e-06 prot_P16152 [extracellular] + pmet_HMR_0980 [cytosol] => 5-oxo-12-HETE [cytosol] + H+ [cytosol] + NADPH [cytosol] | several | - | CBR1 | -
(No3) | 1.1431e-06 prot_O75828 [extracellular] + pmet_HMR_0980 [cytosol] => 5-oxo-12-HETE [cytosol] + H+ [cytosol] + NADPH [cytosol] | several | - | CBR3 | -
(arm) | 5,12-DiHETE + H+ + NADPH + O2 => pmet_HMR_0981 | cytosol | - | CYP4F11 or CYP4F22 or CYP4F2 or CYP4F8 or CYP4F3 | -
(No1) | 0.0006065 prot_Q9HBI6 [extracellular] + pmet_HMR_0981 [cytosol] => 5,12,20-TriHETE [cytosol] + H2O [cytosol] + NADP+ [cytosol] | several | - | CYP4F11 | -
(No2) | 0.00010808 prot_Q6NT55 [extracellular] + pmet_HMR_0981 [cytosol] => 5,12,20-TriHETE [cytosol] + H2O [cytosol] + NADP+ [cytosol] | several | - | CYP4F22 | -
(No3) | 0.0006065 prot_P78329 [extracellular] + pmet_HMR_0981 [cytosol] => 5,12,20-TriHETE [cytosol] + H2O [cytosol] + NADP+ [cytosol] | several | - | CYP4F2 | -
(No4) | 2.1786e-05 prot_P98187 [extracellular] + pmet_HMR_0981 [cytosol] => 5,12,20-TriHETE [cytosol] + H2O [cytosol] + NADP+ [cytosol] | several | - | CYP4F8 | -
(No5) | 9.1075e-06 prot_Q08477 [extracellular] + pmet_HMR_0981 [cytosol] => 5,12,20-TriHETE [cytosol] + H2O [cytosol] + NADP+ [cytosol] | several | - | CYP4F3 | -
(reversible) (No2) | 1.5518e-06 prot_P16152 [extracellular] + pmet_HMR_0980_REV [cytosol] => 5,12-DiHETE [cytosol] + NADP+ [cytosol] | several | - | CBR1 | -
(reversible) (No3) | 1.5518e-06 prot_O75828 [extracellular] + pmet_HMR_0980_REV [cytosol] => 5,12-DiHETE [cytosol] + NADP+ [cytosol] | several | - | CBR3 | -
Carbonyl Reductase (NADPH) (No2) | 1.1431e-06 prot_O75828 [extracellular] + pmet_RE3470C [cytosol] => 5-oxo-12-HETE [cytosol] + H+ [cytosol] + NADPH [cytosol] | several | - | CBR3 | -
(arm) | 5(S)-HETE + H+ + NADPH + O2 => pmet_HMR_0969 | cytosol | - | CYP4F11 or CYP4F22 or CYP4F2 or CYP4F8 or CYP4F3 | -
(No1) | 0.0006065 prot_Q9HBI6 [extracellular] + pmet_HMR_0969 [cytosol] => 20-hydroxy-5S-HETE [cytosol] + H2O [cytosol] + NADP+ [cytosol] | several | - | CYP4F11 | -
(No2) | 0.00010808 prot_Q6NT55 [extracellular] + pmet_HMR_0969 [cytosol] => 20-hydroxy-5S-HETE [cytosol] + H2O [cytosol] + NADP+ [cytosol] | several | - | CYP4F22 | -
(No3) | 0.0006065 prot_P78329 [extracellular] + pmet_HMR_0969 [cytosol] => 20-hydroxy-5S-HETE [cytosol] + H2O [cytosol] + NADP+ [cytosol] | several | - | CYP4F2 | -
(No4) | 2.1786e-05 prot_P98187 [extracellular] + pmet_HMR_0969 [cytosol] => 20-hydroxy-5S-HETE [cytosol] + H2O [cytosol] + NADP+ [cytosol] | several | - | CYP4F8 | -
(No5) | 9.1075e-06 prot_Q08477 [extracellular] + pmet_HMR_0969 [cytosol] => 20-hydroxy-5S-HETE [cytosol] + H2O [cytosol] + NADP+ [cytosol] | several | - | CYP4F3 | -
(No1) | 5(S)-HETE [cytosol] + 2 H+ [cytosol] + O2 [cytosol] + 0.034722 prot_P09917 [extracellular] => 5,15-DiHETE [cytosol] + H2O [cytosol] | several | - | ALOX5 | -
(arm) | 5(S)-HETE + NADP+ => pmet_HMR_0973 | cytosol | - | DHRS4 or CBR1 or CBR3 or ENSG00000284807 | -
(No1) | 1.1431e-06 prot_Q9BTZ2 [extracellular] + pmet_HMR_0973 [cytosol] => 5-oxo-ETE [cytosol] + H+ [cytosol] + NADPH [cytosol] | several | - | DHRS4 | -
(No1) | 5-oxo-ETE [cytosol] + 2 H+ [cytosol] + O2 [cytosol] + 2.1204e-05 prot_P18054 [extracellular] => 5-oxo-12-HETE [cytosol] + H2O [cytosol] | several | - | ALOX12 | -
Arachidonate 12-Lipoxygenase (No1) | 2 5-oxo-ETE [cytosol] + O2 [cytosol] + 2.1204e-05 prot_P18054 [extracellular] => 2 5-oxo-12-HETE [cytosol] | several | - | ALOX12 | -
(reversible) (arm) | 5-oxo-ETE + H+ + NADPH => pmet_HMR_0973_REV | cytosol | - | DHRS4 or CBR1 or CBR3 or ENSG00000284807 | -
(reversible) (No1) | 1.5518e-06 prot_Q9BTZ2 [extracellular] + pmet_HMR_0973_REV [cytosol] => 5(S)-HETE [cytosol] + NADP+ [cytosol] | several | - | DHRS4 | -
(reversible) (No2) | 1.5518e-06 prot_P16152 [extracellular] + pmet_HMR_0973_REV [cytosol] => 5(S)-HETE [cytosol] + NADP+ [cytosol] | several | - | CBR1 | -
(reversible) (No3) | 1.5518e-06 prot_O75828 [extracellular] + pmet_HMR_0973_REV [cytosol] => 5(S)-HETE [cytosol] + NADP+ [cytosol] | several | - | CBR3 | -
(No2) | 1.1431e-06 prot_P16152 [extracellular] + pmet_HMR_0973 [cytosol] => 5-oxo-ETE [cytosol] + H+ [cytosol] + NADPH [cytosol] | several | - | CBR1 | -
(No3) | 1.1431e-06 prot_O75828 [extracellular] + pmet_HMR_0973 [cytosol] => 5-oxo-ETE [cytosol] + H+ [cytosol] + NADPH [cytosol] | several | - | CBR3 | -
(arm) | 15(S)-HETE + GSSG + H2O => pmet_HMR_0988 | cytosol | - | GPX7 or PRDX6 or GPX8 or GPX4 or GPX2 or GPX6 or GPX3 or GPX5 or GPX1 or ENSG00000257770 or ENSG00000281185 | -
(No1) | 4.1459e-07 prot_Q96SL4 [extracellular] + pmet_HMR_0988 [cytosol] => 15(S)-HPETE [cytosol] + 2 GSH [cytosol] | several | - | GPX7 | -
(arm) | 15(S)-HPETE => pmet_HMR_0991 | cytosol | - | CYP3A43 or CYP2D6 or CYP3A5 or CYP2C18 or CYP2E1 or CYP2J2 or CYP19A1 or CYP1B1 or CYP2C9 or CYP2C8 or CYP1A1 or CYP1A2 or CYP4B1 or CYP2U1 or CYP3A4 or CYP3A7 or CYP2C19 or CYP2S1 or CYP4F11 or CYP4Z1 or CYP4F12 or CYP4X1 or CYP4F8 or CYP2B6 or CYP2F1 or CYP2A13 or CYP2A7 or CYP2A6 or ENSG00000272532 or ENSG00000275211 or ENSG00000280905 or ENSG00000282966 or ENSG00000283284 | -
(No1) | 2.2694e-06 prot_Q9HB55 [extracellular] + pmet_HMR_0991 [cytosol] => 15H-11,12-EETA [cytosol] | several | - | CYP3A43 | -
(reversible) (arm) | 15H-11,12-EETA => pmet_HMR_0991_REV | cytosol | - | CYP3A43 or CYP2D6 or CYP3A5 or CYP2C18 or CYP2E1 or CYP2J2 or CYP19A1 or CYP1B1 or CYP2C9 or CYP2C8 or CYP1A1 or CYP1A2 or CYP4B1 or CYP2U1 or CYP3A4 or CYP3A7 or CYP2C19 or CYP2S1 or CYP4F11 or CYP4Z1 or CYP4F12 or CYP4X1 or CYP4F8 or CYP2B6 or CYP2F1 or CYP2A13 or CYP2A7 or CYP2A6 or ENSG00000272532 or ENSG00000275211 or ENSG00000280905 or ENSG00000282966 or ENSG00000283284 | -
(reversible) (No1) | 2.2694e-06 prot_Q9HB55 [extracellular] + pmet_HMR_0991_REV [cytosol] => 15(S)-HPETE [cytosol] | several | - | CYP3A43 | -
(No1) | 15(S)-HPETE [cytosol] + O2 [cytosol] + 0.034722 prot_P09917 [extracellular] => 5,6-epoxytetraene [cytosol] + H2O2 [cytosol] | several | - | ALOX5 | -
(arm) | 5,6-epoxytetraene + H2O => pmet_HMR_1020 | cytosol | - | EPHX2 or EPHX1 | -
(No1) | 5.5556e-05 prot_P34913 [extracellular] + pmet_HMR_1020 [cytosol] => lipoxin B4 [cytosol] | several | - | EPHX2 | -
(reversible) (arm) | lipoxin B4 => pmet_HMR_1020_REV | cytosol | - | EPHX2 or EPHX1 | -
(reversible) (No1) | 5.5556e-05 prot_P34913 [extracellular] + pmet_HMR_1020_REV [cytosol] => 5,6-epoxytetraene [cytosol] + H2O [cytosol] | several | - | EPHX2 | -
(arm) | 5,6-epoxytetraene + H2O => pmet_HMR_1025 | cytosol | - | EPHX2 or EPHX1 | -
(No1) | 5.5556e-05 prot_P34913 [extracellular] + pmet_HMR_1025 [cytosol] => lipoxin A4 [cytosol] | several | - | EPHX2 | -
(reversible) (arm) | lipoxin A4 => pmet_HMR_1025_REV | cytosol | - | EPHX2 or EPHX1 | -
(reversible) (No1) | 5.5556e-05 prot_P34913 [extracellular] + pmet_HMR_1025_REV [cytosol] => 5,6-epoxytetraene [cytosol] + H2O [cytosol] | several | - | EPHX2 | -
(reversible) (No2) | 0.00020745 prot_P07099 [extracellular] + pmet_HMR_1025_REV [cytosol] => 5,6-epoxytetraene [cytosol] + H2O [cytosol] | several | - | EPHX1 | -
(No2) | 0.00020745 prot_P07099 [extracellular] + pmet_HMR_1025 [cytosol] => lipoxin A4 [cytosol] | several | - | EPHX1 | -
(reversible) (No2) | 0.00020745 prot_P07099 [extracellular] + pmet_HMR_1020_REV [cytosol] => 5,6-epoxytetraene [cytosol] + H2O [cytosol] | several | - | EPHX1 | -
(No2) | 0.00020745 prot_P07099 [extracellular] + pmet_HMR_1020 [cytosol] => lipoxin B4 [cytosol] | several | - | EPHX1 | -
(reversible) (arm) | 15(S)-HPETE + 2 GSH => pmet_HMR_0988_REV | cytosol | - | GPX7 or PRDX6 or GPX8 or GPX4 or GPX2 or GPX6 or GPX3 or GPX5 or GPX1 or ENSG00000257770 or ENSG00000281185 | -
(reversible) (No1) | 1.3607e-06 prot_Q96SL4 [extracellular] + pmet_HMR_0988_REV [cytosol] => 15(S)-HETE [cytosol] + GSSG [cytosol] + H2O [cytosol] | several | - | GPX7 | -
HMR_0989 | 15(S)-HETE + NADP+ => 15-oxoETE + H+ + NADPH | cytosol | 1.1.1.232 | - | -
HMR_0990 | 15(S)-HETE + NAD+ => 15-oxoETE + H+ + NADH | cytosol | 1.1.1.232 | - | -
(reversible) (No2) | 1.3275e-08 prot_P30041 [extracellular] + pmet_HMR_0988_REV [cytosol] => 15(S)-HETE [cytosol] + GSSG [cytosol] + H2O [cytosol] | several | - | PRDX6 | -
(reversible) (No3) | 1.3607e-06 prot_Q8TED1 [extracellular] + pmet_HMR_0988_REV [cytosol] => 15(S)-HETE [cytosol] + GSSG [cytosol] + H2O [cytosol] | several | - | GPX8 | -
(reversible) (No4) | 3.0525e-06 prot_P36969 [extracellular] + pmet_HMR_0988_REV [cytosol] => 15(S)-HETE [cytosol] + GSSG [cytosol] + H2O [cytosol] | several | - | GPX4 | -
(reversible) (No5) | 1.3607e-06 prot_P18283 [extracellular] + pmet_HMR_0988_REV [cytosol] => 15(S)-HETE [cytosol] + GSSG [cytosol] + H2O [cytosol] | several | - | GPX2 | -
(reversible) (No6) | 1.3607e-06 prot_P59796 [extracellular] + pmet_HMR_0988_REV [cytosol] => 15(S)-HETE [cytosol] + GSSG [cytosol] + H2O [cytosol] | several | - | GPX6 | -
(reversible) (No7) | 1.3607e-06 prot_P22352 [extracellular] + pmet_HMR_0988_REV [cytosol] => 15(S)-HETE [cytosol] + GSSG [cytosol] + H2O [cytosol] | several | - | GPX3 | -
(reversible) (No8) | 1.3607e-06 prot_O75715 [extracellular] + pmet_HMR_0988_REV [cytosol] => 15(S)-HETE [cytosol] + GSSG [cytosol] + H2O [cytosol] | several | - | GPX5 | -
(reversible) (No9) | 1.3607e-06 prot_P07203 [extracellular] + pmet_HMR_0988_REV [cytosol] => 15(S)-HETE [cytosol] + GSSG [cytosol] + H2O [cytosol] | several | - | GPX1 | -
(reversible) (arm) | 15(S)-HPETE => pmet_HMR_0993_REV | cytosol | - | CYP3A43 or CYP2D6 or CYP3A5 or CYP2C18 or CYP2E1 or CYP2J2 or CYP19A1 or CYP1B1 or CYP2C9 or CYP2C8 or CYP1A1 or CYP1A2 or CYP4B1 or CYP2U1 or CYP3A4 or CYP3A7 or CYP2C19 or CYP2S1 or CYP4F11 or CYP4Z1 or CYP4F12 or CYP4X1 or CYP4F8 or CYP2B6 or CYP2F1 or CYP2A13 or CYP2A7 or CYP2A6 or ENSG00000272532 or ENSG00000275211 or ENSG00000280905 or ENSG00000282966 or ENSG00000283284 | -
(reversible) (No1) | 2.2694e-06 prot_Q9HB55 [extracellular] + pmet_HMR_0993_REV [cytosol] => 11h-14,15-EETA [cytosol] | several | - | CYP3A43 | -
(arm) | 11h-14,15-EETA => pmet_HMR_0993 | cytosol | - | CYP3A43 or CYP2D6 or CYP3A5 or CYP2C18 or CYP2E1 or CYP2J2 or CYP19A1 or CYP1B1 or CYP2C9 or CYP2C8 or CYP1A1 or CYP1A2 or CYP4B1 or CYP2U1 or CYP3A4 or CYP3A7 or CYP2C19 or CYP2S1 or CYP4F11 or CYP4Z1 or CYP4F12 or CYP4X1 or CYP4F8 or CYP2B6 or CYP2F1 or CYP2A13 or CYP2A7 or CYP2A6 or ENSG00000272532 or ENSG00000275211 or ENSG00000280905 or ENSG00000282966 or ENSG00000283284 | -
(No1) | 2.2694e-06 prot_Q9HB55 [extracellular] + pmet_HMR_0993 [cytosol] => 15(S)-HPETE [cytosol] | several | - | CYP3A43 | -
(reversible) (No1) | 15(S)-HPETE [cytosol] + 6.0386e-06 prot_P18054 [extracellular] => 14,15-DiHETE [cytosol] | several | - | ALOX12 | -
(No1) | 14,15-DiHETE [cytosol] + 6.0386e-06 prot_P18054 [extracellular] => 15(S)-HPETE [cytosol] | several | - | ALOX12 | -
(No1) | 14,15-DiHETE [cytosol] + 2 H+ [cytosol] + O2 [cytosol] + 0.034722 prot_P09917 [extracellular] => H2O [cytosol] + lipoxin B4 [cytosol] | several | - | ALOX5 | -
(No2) | 2.2694e-06 prot_P10635 [extracellular] + pmet_HMR_0993 [cytosol] => 15(S)-HPETE [cytosol] | several | - | CYP2D6 | -
(No3) | 2.2694e-06 prot_P20815 [extracellular] + pmet_HMR_0993 [cytosol] => 15(S)-HPETE [cytosol] | several | - | CYP3A5 | -
(No4) | 2.2694e-06 prot_P33260 [extracellular] + pmet_HMR_0993 [cytosol] => 15(S)-HPETE [cytosol] | several | - | CYP2C18 | -
(No5) | 6.5669e-06 prot_P05181 [extracellular] + pmet_HMR_0993 [cytosol] => 15(S)-HPETE [cytosol] | several | - | CYP2E1 | -
(No6) | 2.2694e-06 prot_P51589 [extracellular] + pmet_HMR_0993 [cytosol] => 15(S)-HPETE [cytosol] | several | - | CYP2J2 | -
(No7) | 5.3163e-06 prot_P11511 [extracellular] + pmet_HMR_0993 [cytosol] => 15(S)-HPETE [cytosol] | several | - | CYP19A1 | -
(No8) | 2.2694e-06 prot_Q16678 [extracellular] + pmet_HMR_0993 [cytosol] => 15(S)-HPETE [cytosol] | several | - | CYP1B1 | -
(No9) | 6.5669e-06 prot_P11712 [extracellular] + pmet_HMR_0993 [cytosol] => 15(S)-HPETE [cytosol] | several | - | CYP2C9 | -
(No10) | 2.2694e-06 prot_P10632 [extracellular] + pmet_HMR_0993 [cytosol] => 15(S)-HPETE [cytosol] | several | - | CYP2C8 | -
(No11) | 2.2694e-06 prot_P04798 [extracellular] + pmet_HMR_0993 [cytosol] => 15(S)-HPETE [cytosol] | several | - | CYP1A1 | -
(No12) | 2.2694e-06 prot_P05177 [extracellular] + pmet_HMR_0993 [cytosol] => 15(S)-HPETE [cytosol] | several | - | CYP1A2 | -
(No13) | 2.2694e-06 prot_P13584 [extracellular] + pmet_HMR_0993 [cytosol] => 15(S)-HPETE [cytosol] | several | - | CYP4B1 | -
(No14) | 2.2694e-06 prot_Q7Z449 [extracellular] + pmet_HMR_0993 [cytosol] => 15(S)-HPETE [cytosol] | several | - | CYP2U1 | -
(No15) | 6.5669e-06 prot_P08684 [extracellular] + pmet_HMR_0993 [cytosol] => 15(S)-HPETE [cytosol] | several | - | CYP3A4 | -
(No16) | 2.2694e-06 prot_P24462 [extracellular] + pmet_HMR_0993 [cytosol] => 15(S)-HPETE [cytosol] | several | - | CYP3A7 | -
(No17) | 6.5669e-06 prot_P33261 [extracellular] + pmet_HMR_0993 [cytosol] => 15(S)-HPETE [cytosol] | several | - | CYP2C19 | -
(No18) | 2.2694e-06 prot_Q96SQ9 [extracellular] + pmet_HMR_0993 [cytosol] => 15(S)-HPETE [cytosol] | several | - | CYP2S1 | -
(No19) | 6.5669e-06 prot_Q9HBI6 [extracellular] + pmet_HMR_0993 [cytosol] => 15(S)-HPETE [cytosol] | several | - | CYP4F11 | -
(No20) | 2.2694e-06 prot_Q86W10 [extracellular] + pmet_HMR_0993 [cytosol] => 15(S)-HPETE [cytosol] | several | - | CYP4Z1 | -
(No21) | 2.2694e-06 prot_Q9HCS2 [extracellular] + pmet_HMR_0993 [cytosol] => 15(S)-HPETE [cytosol] | several | - | CYP4F12 | -
(No22) | 2.2694e-06 prot_Q8N118 [extracellular] + pmet_HMR_0993 [cytosol] => 15(S)-HPETE [cytosol] | several | - | CYP4X1 | -
(No23) | 2.2694e-06 prot_P98187 [extracellular] + pmet_HMR_0993 [cytosol] => 15(S)-HPETE [cytosol] | several | - | CYP4F8 | -
(No24) | 6.5669e-06 prot_P20813 [extracellular] + pmet_HMR_0993 [cytosol] => 15(S)-HPETE [cytosol] | several | - | CYP2B6 | -
(No25) | 2.2694e-06 prot_P24903 [extracellular] + pmet_HMR_0993 [cytosol] => 15(S)-HPETE [cytosol] | several | - | CYP2F1 | -
(No26) | 2.2694e-06 prot_Q16696 [extracellular] + pmet_HMR_0993 [cytosol] => 15(S)-HPETE [cytosol] | several | - | CYP2A13 | -
(No27) | 2.2694e-06 prot_P20853 [extracellular] + pmet_HMR_0993 [cytosol] => 15(S)-HPETE [cytosol] | several | - | CYP2A7 | -
(No28) | 6.5669e-06 prot_P11509 [extracellular] + pmet_HMR_0993 [cytosol] => 15(S)-HPETE [cytosol] | several | - | CYP2A6 | -
(reversible) (arm) | 11h-14,15-EETA + H2O => pmet_HMR_0994_REV | cytosol | - | CYP3A43 or CYP2D6 or CYP3A5 or CYP2C18 or CYP2E1 or CYP2J2 or CYP19A1 or CYP1B1 or CYP2C9 or CYP2C8 or CYP1A1 or CYP1A2 or CYP4B1 or CYP2U1 or CYP3A4 or CYP3A7 or CYP2C19 or CYP2S1 or CYP4F11 or CYP4Z1 or CYP4F12 or CYP4X1 or CYP4F8 or CYP2B6 or CYP2F1 or CYP2A13 or CYP2A7 or CYP2A6 or ENSG00000272532 or ENSG00000275211 or ENSG00000280905 or ENSG00000282966 or ENSG00000283284 | -
(reversible) (No1) | 2.2694e-06 prot_Q9HB55 [extracellular] + pmet_HMR_0994_REV [cytosol] => 11,14,15-THETA [cytosol] | several | - | CYP3A43 | -
(arm) | 11,14,15-THETA => pmet_HMR_0994 | cytosol | - | CYP3A43 or CYP2D6 or CYP3A5 or CYP2C18 or CYP2E1 or CYP2J2 or CYP19A1 or CYP1B1 or CYP2C9 or CYP2C8 or CYP1A1 or CYP1A2 or CYP4B1 or CYP2U1 or CYP3A4 or CYP3A7 or CYP2C19 or CYP2S1 or CYP4F11 or CYP4Z1 or CYP4F12 or CYP4X1 or CYP4F8 or CYP2B6 or CYP2F1 or CYP2A13 or CYP2A7 or CYP2A6 or ENSG00000272532 or ENSG00000275211 or ENSG00000280905 or ENSG00000282966 or ENSG00000283284 | -
(No1) | 2.2694e-06 prot_Q9HB55 [extracellular] + pmet_HMR_0994 [cytosol] => 11h-14,15-EETA [cytosol] + H2O [cytosol] | several | - | CYP3A43 | -
(No2) | 2.2694e-06 prot_P10635 [extracellular] + pmet_HMR_0994 [cytosol] => 11h-14,15-EETA [cytosol] + H2O [cytosol] | several | - | CYP2D6 | -
(No3) | 2.2694e-06 prot_P20815 [extracellular] + pmet_HMR_0994 [cytosol] => 11h-14,15-EETA [cytosol] + H2O [cytosol] | several | - | CYP3A5 | -
(No4) | 2.2694e-06 prot_P33260 [extracellular] + pmet_HMR_0994 [cytosol] => 11h-14,15-EETA [cytosol] + H2O [cytosol] | several | - | CYP2C18 | -
(No5) | 6.5669e-06 prot_P05181 [extracellular] + pmet_HMR_0994 [cytosol] => 11h-14,15-EETA [cytosol] + H2O [cytosol] | several | - | CYP2E1 | -
(No6) | 2.2694e-06 prot_P51589 [extracellular] + pmet_HMR_0994 [cytosol] => 11h-14,15-EETA [cytosol] + H2O [cytosol] | several | - | CYP2J2 | -
(No7) | 5.3163e-06 prot_P11511 [extracellular] + pmet_HMR_0994 [cytosol] => 11h-14,15-EETA [cytosol] + H2O [cytosol] | several | - | CYP19A1 | -
(No8) | 2.2694e-06 prot_Q16678 [extracellular] + pmet_HMR_0994 [cytosol] => 11h-14,15-EETA [cytosol] + H2O [cytosol] | several | - | CYP1B1 | -
(No9) | 6.5669e-06 prot_P11712 [extracellular] + pmet_HMR_0994 [cytosol] => 11h-14,15-EETA [cytosol] + H2O [cytosol] | several | - | CYP2C9 | -
(No10) | 2.2694e-06 prot_P10632 [extracellular] + pmet_HMR_0994 [cytosol] => 11h-14,15-EETA [cytosol] + H2O [cytosol] | several | - | CYP2C8 | -
(No11) | 2.2694e-06 prot_P04798 [extracellular] + pmet_HMR_0994 [cytosol] => 11h-14,15-EETA [cytosol] + H2O [cytosol] | several | - | CYP1A1 | -
(No12) | 2.2694e-06 prot_P05177 [extracellular] + pmet_HMR_0994 [cytosol] => 11h-14,15-EETA [cytosol] + H2O [cytosol] | several | - | CYP1A2 | -
(No13) | 2.2694e-06 prot_P13584 [extracellular] + pmet_HMR_0994 [cytosol] => 11h-14,15-EETA [cytosol] + H2O [cytosol] | several | - | CYP4B1 | -
(No14) | 2.2694e-06 prot_Q7Z449 [extracellular] + pmet_HMR_0994 [cytosol] => 11h-14,15-EETA [cytosol] + H2O [cytosol] | several | - | CYP2U1 | -
(No15) | 6.5669e-06 prot_P08684 [extracellular] + pmet_HMR_0994 [cytosol] => 11h-14,15-EETA [cytosol] + H2O [cytosol] | several | - | CYP3A4 | -
(No16) | 2.2694e-06 prot_P24462 [extracellular] + pmet_HMR_0994 [cytosol] => 11h-14,15-EETA [cytosol] + H2O [cytosol] | several | - | CYP3A7 | -
(No17) | 6.5669e-06 prot_P33261 [extracellular] + pmet_HMR_0994 [cytosol] => 11h-14,15-EETA [cytosol] + H2O [cytosol] | several | - | CYP2C19 | -
(No18) | 2.2694e-06 prot_Q96SQ9 [extracellular] + pmet_HMR_0994 [cytosol] => 11h-14,15-EETA [cytosol] + H2O [cytosol] | several | - | CYP2S1 | -
(No19) | 6.5669e-06 prot_Q9HBI6 [extracellular] + pmet_HMR_0994 [cytosol] => 11h-14,15-EETA [cytosol] + H2O [cytosol] | several | - | CYP4F11 | -
(No20) | 2.2694e-06 prot_Q86W10 [extracellular] + pmet_HMR_0994 [cytosol] => 11h-14,15-EETA [cytosol] + H2O [cytosol] | several | - | CYP4Z1 | -
(No21) | 2.2694e-06 prot_Q9HCS2 [extracellular] + pmet_HMR_0994 [cytosol] => 11h-14,15-EETA [cytosol] + H2O [cytosol] | several | - | CYP4F12 | -
(No22) | 2.2694e-06 prot_Q8N118 [extracellular] + pmet_HMR_0994 [cytosol] => 11h-14,15-EETA [cytosol] + H2O [cytosol] | several | - | CYP4X1 | -
(No23) | 2.2694e-06 prot_P98187 [extracellular] + pmet_HMR_0994 [cytosol] => 11h-14,15-EETA [cytosol] + H2O [cytosol] | several | - | CYP4F8 | -
(No24) | 6.5669e-06 prot_P20813 [extracellular] + pmet_HMR_0994 [cytosol] => 11h-14,15-EETA [cytosol] + H2O [cytosol] | several | - | CYP2B6 | -
(No25) | 2.2694e-06 prot_P24903 [extracellular] + pmet_HMR_0994 [cytosol] => 11h-14,15-EETA [cytosol] + H2O [cytosol] | several | - | CYP2F1 | -
(No26) | 2.2694e-06 prot_Q16696 [extracellular] + pmet_HMR_0994 [cytosol] => 11h-14,15-EETA [cytosol] + H2O [cytosol] | several | - | CYP2A13 | -
(No27) | 2.2694e-06 prot_P20853 [extracellular] + pmet_HMR_0994 [cytosol] => 11h-14,15-EETA [cytosol] + H2O [cytosol] | several | - | CYP2A7 | -
(No28) | 6.5669e-06 prot_P11509 [extracellular] + pmet_HMR_0994 [cytosol] => 11h-14,15-EETA [cytosol] + H2O [cytosol] | several | - | CYP2A6 | -
(reversible) (No2) | 2.2694e-06 prot_P10635 [extracellular] + pmet_HMR_0994_REV [cytosol] => 11,14,15-THETA [cytosol] | several | - | CYP2D6 | -
(reversible) (No3) | 2.2694e-06 prot_P20815 [extracellular] + pmet_HMR_0994_REV [cytosol] => 11,14,15-THETA [cytosol] | several | - | CYP3A5 | -
(reversible) (No4) | 2.2694e-06 prot_P33260 [extracellular] + pmet_HMR_0994_REV [cytosol] => 11,14,15-THETA [cytosol] | several | - | CYP2C18 | -
(reversible) (No5) | 6.5669e-06 prot_P05181 [extracellular] + pmet_HMR_0994_REV [cytosol] => 11,14,15-THETA [cytosol] | several | - | CYP2E1 | -
(reversible) (No6) | 2.2694e-06 prot_P51589 [extracellular] + pmet_HMR_0994_REV [cytosol] => 11,14,15-THETA [cytosol] | several | - | CYP2J2 | -
(reversible) (No7) | 5.3163e-06 prot_P11511 [extracellular] + pmet_HMR_0994_REV [cytosol] => 11,14,15-THETA [cytosol] | several | - | CYP19A1 | -
(reversible) (No8) | 2.2694e-06 prot_Q16678 [extracellular] + pmet_HMR_0994_REV [cytosol] => 11,14,15-THETA [cytosol] | several | - | CYP1B1 | -
(reversible) (No9) | 6.5669e-06 prot_P11712 [extracellular] + pmet_HMR_0994_REV [cytosol] => 11,14,15-THETA [cytosol] | several | - | CYP2C9 | -
(reversible) (No10) | 2.2694e-06 prot_P10632 [extracellular] + pmet_HMR_0994_REV [cytosol] => 11,14,15-THETA [cytosol] | several | - | CYP2C8 | -
(reversible) (No11) | 2.2694e-06 prot_P04798 [extracellular] + pmet_HMR_0994_REV [cytosol] => 11,14,15-THETA [cytosol] | several | - | CYP1A1 | -

Subsystem: Arachidonic acid metabolism